# Propanoate metabolism - Helicobacter pylori Aklavik86
KEGG pathway hpyk00640
Organism: Helicobacter pylori Aklavik86 (Prokaryotes > Bacteria > Campylobacterota > Helicobacter)
Genes are placed on KEGG's reference pathway by orthology. The organism may not use every step.
Class: Metabolism > Carbohydrate metabolism

Reactions:
  (Z)-But-2-ene-1,2,3-tricarboxylate <=> (2S,3R)-3-Hydroxybutane-1,2,3-tricarboxylate. (2S,3R)-3-Hydroxybutane-1,2,3-tricarboxylate <=> (Z)-But-2-ene-1,2,3-tricarboxylate + H2O (R04425, EC 4.2.1.99). Catalysed by aconitate hydratase 2 / 2-methylisocitrate dehydratase: HPAKL86_05075.
  Propanoyl-CoA <=> Propionyladenylate. Propionyladenylate + CoA <=> AMP + Propanoyl-CoA (R00926, EC 6.2.1.1). Catalysed by acetyl-CoA synthetase: HPAKL86_03085.
  Propionyladenylate <=> Propanoate. ATP + Propanoate <=> Diphosphate + Propionyladenylate (R01354, EC 6.2.1.1). Catalysed by acetyl-CoA synthetase: HPAKL86_03085.
  Propanoyl phosphate <=> Propanoyl-CoA. Propanoyl-CoA + Orthophosphate <=> Propanoyl phosphate + CoA (R00921, EC 2.3.1.8). Catalysed by phosphate acetyltransferase: HPAKL86_02460.
  Propanoate <=> Propanoyl phosphate. ATP + Propanoate <=> ADP + Propanoyl phosphate (R01353, EC 2.7.2.1). Catalysed by acetate kinase: HPAKL86_02465.
  Acetyl-CoA => Malonyl-CoA. ATP + Acetyl-CoA + HCO3- <=> ADP + Orthophosphate + Malonyl-CoA (R00742, EC 6.4.1.2). Catalysed by acetyl-CoA carboxylase, biotin carboxylase subunit: HPAKL86_05500; acetyl-CoA carboxylase carboxyl transferase subunit alpha: HPAKL86_03965; acetyl-CoA carboxylase carboxyl transferase subunit beta: HPAKL86_04675; acetyl-CoA carboxylase biotin carboxyl carrier protein: HPAKL86_05505.

Other genes on the map:
  HPAKL86_05760: pyruvate flavodoxin oxidoreductase subunit gamma [K28728; EC 1.2.8.1]
